Inorganic Ion Transport and Metabolism in an organism or community that the file does not name
Subsystem of lane122s000601_bin.10.s (franciscozorrilla/soil_auxo), a genome-scale metabolic model of an organism or community that the file does not name. It holds 22 reactions and 12 genes.
The model file names no subsystems; reactions are grouped by the subsystem or pathway that their identifiers have in BiGG, VMH, KEGG or MetaCyc, so a group may be only a fragment of its pathway.

reaction | equation | compartment | EC | gene rule | PMID
Calcium / sodium antiporter (1:1) | Calcium [cytosol] + Sodium [periplasm] <-> Calcium [periplasm] + Sodium [cytosol] | several | - | NODE_62_length_18409_cov_2_191687_9 | -
Cadmium (+2) transport in via permease (no H+) | Cadmium [periplasm] -> Cadmium [cytosol] | several | - | - | -
Chloride transport out via proton antiport (2:1) (periplasm) | 2 Chloride [cytosol] + H+ [periplasm] -> 2 Chloride [periplasm] + H+ [cytosol] | several | - | NODE_31_length_27005_cov_2_856283_6 | -
Iron (II) transport via ABC system (periplasm) | ATP [cytosol] + Fe2+ [periplasm] + H2O [cytosol] -> ADP [cytosol] + Fe2+ [cytosol] + H+ [cytosol] + Phosphate [cytosol] | several | - | NODE_114_length_12227_cov_3_154156_1 or NODE_11_length_40454_cov_2_592838_19 | -
Iron transport from ferric-dicitrate via ABC system (periplasm) | ATP [cytosol] + Fe(III)dicitrate [periplasm] + H2O [cytosol] -> ADP [cytosol] + 2 Citrate [cytosol] + Iron (Fe3+) [cytosol] + H+ [cytosol] + Phosphate [cytosol] | several | - | NODE_271_length_3384_cov_1_720290_5 | -
Fe-enterobactin transport via ABC system (periplasm) | ATP [cytosol] + Fe-enterobactin [periplasm] + H2O [cytosol] -> ADP [cytosol] + Fe-enterobactin [cytosol] + H+ [cytosol] + Phosphate [cytosol] | several | 3.6.3.34 | NODE_271_length_3384_cov_1_720290_5 | -
Fe-enterobactin reduction via nadph | 2 Fe-enterobactin + Nicotinamide adenine dinucleotide phosphate - reduced -> 2 Enterochelin + 2 Fe2+ + H+ + Nicotinamide adenine dinucleotide phosphate | cytosol | - | - | -
Enterochelin transport (secretion periplasm) | Enterochelin [periplasm] + H+ [periplasm] -> Enterochelin [extracellular space] + H+ [cytosol] | several | - | NODE_240_length_5001_cov_2_167953_3 | -
Hydrogen sulfide oxidation | Hydrogen sulfide + 2 O2 -> 2 H+ + Sulfate | cytosol | - | none (spontaneous) | -
Potassium transport in via proton symport (periplasm) | H+ [periplasm] + Potassium [periplasm] -> H+ [cytosol] + Potassium [cytosol] | several | - | NODE_45_length_22679_cov_2_002433_8 or (NODE_45_length_22679_cov_2_002433_8 and NODE_45_length_22679_cov_2_002433_9) | -
Magnesium (Mg+2) ABC transporter (ubtake, periplasm) | ATP [cytosol] + H2O [cytosol] + Magnesium [periplasm] -> ADP [cytosol] + H+ [cytosol] + Magnesium [cytosol] + Phosphate [cytosol] | several | 3.6.3.2 | NODE_9_length_45825_cov_2_556768_49 | -
Manganese Mn2 transport via ABC system periplasm | ATP [cytosol] + H2O [cytosol] + Manganese [periplasm] -> ADP [cytosol] + H+ [cytosol] + Manganese [cytosol] + Phosphate [cytosol] | several | 3.6.3.35 | NODE_65_length_18128_cov_2_467564_1 | -
Molybdate transport via ABC system (periplasm) | ATP [cytosol] + H2O [cytosol] + Molybdate [periplasm] -> ADP [cytosol] + H+ [cytosol] + Molybdate [cytosol] + Phosphate [cytosol] | several | 3.6.3.29 | NODE_83_length_16203_cov_2_572926_2 | -
Ammonia reversible transport (periplasm) | Ammonium [periplasm] <-> Ammonium [cytosol] | several | - | none (spontaneous) | -
Nitrate transport in via nitrite antiport (periplasm) | Nitrite [cytosol] + Nitrate [periplasm] -> Nitrite [periplasm] + Nitrate [cytosol] | several | - | - | -
O2 transport via diffusion (periplasm) | O2 [periplasm] <-> O2 [cytosol] | several | - | none (spontaneous) | -
Salmochelin S4 Fe III transport via ABC system periplasm | ATP [cytosol] + H2O [cytosol] + Salmochelin-S4-Fe-III [periplasm] -> ADP [cytosol] + H+ [cytosol] + Phosphate [cytosol] + Salmochelin-S4-Fe-III [cytosol] | several | - | NODE_271_length_3384_cov_1_720290_5 | -
Salmochelin S4 Fe III reduction Fe III unloading | Flavin adenine dinucleotide reduced + 2 Salmochelin-S4-Fe-III -> Flavin adenine dinucleotide oxidized + 2 Fe2+ + 4 H+ + 2 Salmochelin-S4 | cytosol | - | - | -
Salmochelin S4 transport secretion periplasm | H+ [periplasm] + Salmochelin-S4 [periplasm] -> H+ [cytosol] + Salmochelin-S4 [extracellular space] | several | - | - | -
Sulfate transport via ABC system (periplasm) | ATP [cytosol] + H2O [cytosol] + Sulfate [periplasm] -> ADP [cytosol] + H+ [cytosol] + Phosphate [cytosol] + Sulfate [cytosol] | several | 3.6.3.25 | NODE_83_length_16203_cov_2_572926_2 | -
Thiosulfate transport via ABC system (periplasm) | ATP [cytosol] + H2O [cytosol] + Thiosulfate [periplasm] -> ADP [cytosol] + H+ [cytosol] + Phosphate [cytosol] + Thiosulfate [cytosol] | several | 3.6.3.25 | NODE_83_length_16203_cov_2_572926_2 | -
Zinc (Zn+2) transport via ABC system (periplasm) | ATP [cytosol] + H2O [cytosol] + Zinc [periplasm] -> ADP [cytosol] + H+ [cytosol] + Phosphate [cytosol] + Zinc [cytosol] | several | 3.6.3.5 | NODE_24_length_29779_cov_2_416874_13 or NODE_65_length_18128_cov_2_467564_1 | -

Genes: NODE_62_length_18409_cov_2_191687_9, NODE_31_length_27005_cov_2_856283_6, NODE_114_length_12227_cov_3_154156_1, NODE_11_length_40454_cov_2_592838_19, NODE_271_length_3384_cov_1_720290_5, NODE_240_length_5001_cov_2_167953_3, NODE_45_length_22679_cov_2_002433_8, NODE_45_length_22679_cov_2_002433_9, NODE_9_length_45825_cov_2_556768_49, NODE_65_length_18128_cov_2_467564_1, NODE_83_length_16203_cov_2_572926_2, NODE_24_length_29779_cov_2_416874_13